SRR22360836_bin.1 (ParkinsonLab/Chicken_microbiome): pyrimidine deoxyribonucleosides degradation
Organism: an organism or community that the file does not name
9 reactions and 1 gene.

reaction | equation | compartment | EC | gene rule | PMID
rxn01146_c0: thymidine:phosphate deoxy-alpha-D-ribosyltransferase | Phosphate + Thymidine <=> Thymine + deoxyribose-1-phosphate | cytosol | 2.4.2.2, 2.4.2.4 | k141_92243_6534_7844 | -
rxn01446_c0: Deoxyguanosine:orthophosphate ribosyltransferase | Phosphate + Deoxyguanosine <=> deoxyribose-1-phosphate + Guanine | cytosol | 2.4.2.2, 2.4.2.4 | k141_92243_6534_7844 | -
rxn01799_c0: deoxyuridine:orthophosphate 2-deoxy-D-ribosyltransferase | Phosphate + Deoxyuridine <=> deoxyribose-1-phosphate + Uracil | cytosol | 2.4.2.2, 2.4.2.4 | k141_92243_6534_7844 | -
rxn01366_c0: Uridine:phosphate alpha-D-ribosyltransferase | Phosphate + Uridine <=> Uracil + Ribose 1-phosphate | cytosol | 2.4.2.2, 2.4.2.3 | k141_92243_6534_7844 | -
rxn01648_c0: Cytidine:orthophosphate alpha-D-ribosyltransferase | Phosphate + Cytidine <=> Ribose 1-phosphate + Cytosine | cytosol | 2.4.2.3, 2.4.2.2 | k141_92243_6534_7844 | -
rxn01985_c0: Deoxyinosine:orthophosphate ribosyltransferase | Phosphate + Deoxyinosine <=> deoxyribose-1-phosphate + HYXN | cytosol | 2.4.2.2, 2.4.2.4 | k141_92243_6534_7844 | -
rxn11758_c0: 5-fluorodeoxyuridine:phosphate deoxy-alpha-D-ribosyltransferase | deoxyribose-1-phosphate + 5-FU <=> Phosphate + Floxuridine | cytosol | 2.4.2.2, 2.4.2.4 | k141_92243_6534_7844 | -
rxn01650_c0: Pyrimidine-nucleoside:orthophosphate alpha-D-ribosyltransferase | Phosphate + N-D-Ribosylpyrimidine => H+ + Ribose 1-phosphate + Pyrimidine | cytosol | 2.4.2.3, 2.4.2.2 | k141_92243_6534_7844 | -
rxn11750_c0: 5'-deoxy-5-fluorouridine:phosphate deoxy-alpha-D-ribosyltransferase | Phosphate + Doxifluridine <=> 5-FU + 5-Deoxyribose-1-phosphate | cytosol | 2.4.2.2, 2.4.2.4 | k141_92243_6534_7844 | -